Cardiolipin Biosynthesis CL(14:0/16:1(9Z)/20:0/20:1(13Z)) (SMP0008358, PW009216)

Organism: Saccharomyces cerevisiae
Category: Metabolic

Description
The biosynthesis of cardiolipin (CL) begins in the endoplasmic reticulum. Glycerone phosphate interacts with an NADPH resulting in the release of NADP and glycerol 3-phosphate. Glycerol 3-phosphate reacts with glycerol-3-phosphate O-acyltransferase resulting in the release of 1-acyl-sn-glycerol 3-phosphate (lysophosphatidic acid or LysoPA). The resulting compound reacts with an acyl-CoA via lysophosphatidate acyltransferase, resulting in the release of a phosphatidic acid (PA or 1,2-diacyl-sn-glycerol 3-phosphate). Phosphatidic acid is transported to the mitochondrial outer membrane. Once in, it gets transported into the mitochondrial inner membrane. The phosphatidic acid reacts with cytidine triphosphate through a phosphatidate cytidyltransferase resulting in the release of a CDP-diacylglycerol (CDP-DG). The resulting compound reacts with a glycerol 3-phosphate through a CDP-diacylglycerol-glycerol-3-phosphate 3-phosphatidyltransferase resulting in the release of cytidine monophosphate and phosphatidylglycerophosphate (PGP). PGP reacts with phosphatidylglycerophosphatase GEP4 resulting in the release of phosphatidylglycerol (PG). PG reacts with a CDP-DG through a cardiolipin synthase resulting in the release of CL and cytidine monophosphate. Cardiolipin remodelling begins with the removal of an acyl chain to form 1-monolysocardiolipin (1-MLCL) via the lipase Cld1p. This is followed by the enzyme Taz1p transferring an acyl chain from a phospholipid (e.g. phosphatidylcholine) to reform cardiolipin.

Proteins
Glycerol-3-phosphate O-acyltransferase 2 (GPT2, P36148); Glycerol-3-phosphate O-acyltransferase 1 (SCT1, P32784); acyl-CoA:lyso-phospholipid acyltransferase (ALE1, Q08548); Probable 1-acyl-sn-glycerol-3-phosphate acyltransferase (SLC1, P33333); Lipase 4 (TGL4, P36165); Lysophosphatidic acid:oleoyl-CoA acyltransferase 1 (LOA1, Q06508); Lipase 5 (TGL5, Q12043); CDP-diacylglycerol--glycerol-3-phosphate 3-phosphatidyltransferase (PGS1, P25578); Phosphatidate cytidylyltransferase, mitochondrial (TAM41, P53230); Phosphatidylglycerophosphatase GEP4, mitochondrial (GEP4, P38812); Protein UPS1, mitochondrial (UPS1, Q05776); Mitochondrial distribution and morphology protein 34 (MDM34, P53083); Phosphatidate cytidylyltransferase (CDS1, P38221); Mitochondrial distribution and morphology protein 35 (MDM35, O60200); Maintenance of mitochondrial morphology protein 1 (MMM1, P41800); Mitochondrial distribution and morphology protein 10 (MDM10, P18409); Mitochondrial distribution and morphology protein 12 (MDM12, Q92328); Cardiolipin synthase (CMP-forming) (CRD1, Q07560); lipase Cldp1 (CENPK1137D_3078, N1P9W4); transacylase Taz1p (CENPK1137D_1833, N1NWI7)

Metabolites
(2E)-Hexadecenoyl-CoA; 1-MLCL(0:0/16:0/16:0/16:0); 1-palmitoylglycerol 3-phosphate; 2-MLCL(16:0/16:0/16:0/0:0); CDP-DG(14:0/16:1(9Z)); CDP-DG(20:0/20:1(13Z)); CL(14:0/16:1(9Z)/20:0/20:1(13Z)); Coenzyme A; Cytidine monophosphate; Cytidine triphosphate; Glycerol 3-phosphate; Glycerone phosphate; Hydrogen Ion; NADP; NADPH; PA(14:0/16:1(9Z)); PG(14:0/16:1(9Z)); PGP(14:0/16:1(9Z)); Palmityl-CoA; Phosphate; Pyrophosphate; Water

Steps
1. Hydrogen Ion + Glycerone phosphate + NADPH => NADP + Glycerol 3-phosphate
2. (2E)-Hexadecenoyl-CoA + Glycerol 3-phosphate => Coenzyme A + 1-palmitoylglycerol 3-phosphate; catalyst: Glycerol-3-phosphate O-acyltransferase (GPT2, SCT1)
3. Palmityl-CoA + 1-palmitoylglycerol 3-phosphate => Coenzyme A + PA(14:0/16:1(9Z)); catalyst: oleoyl-CoA: lysophosphatidate acyltransferase (LOA1, ALE1, TGL4, SLC1, TGL5)
4. Transport: PA(14:0/16:1(9Z)) [Mitochondrial Outer Membrane] => PA(14:0/16:1(9Z)) [Inner Membrane]; transporter: Ups1/Mdm35p heterodimer (UPS1, MDM35)
5. Transport: PA(14:0/16:1(9Z)) [Endoplasmic Reticulum] => PA(14:0/16:1(9Z)) [Mitochondrial Outer Membrane]; transporter: ERMES COMPLEX (MMM1, MDM12, MDM10, MDM34)
6. Cytidine triphosphate + Hydrogen Ion + PA(14:0/16:1(9Z)) => CDP-DG(14:0/16:1(9Z)) + Pyrophosphate; catalyst: Phosphatidate cytidylyltransferase (CDS1, TAM41); EC 2.7.7.41
7. CDP-DG(14:0/16:1(9Z)) + Glycerol 3-phosphate => Cytidine monophosphate + PGP(14:0/16:1(9Z)) + Hydrogen Ion; catalyst: CDP-diacylglycerol--glycerol-3-phosphate 3-phosphatidyltransferase (PGS1); EC 2.7.8.5
8. Water + PGP(14:0/16:1(9Z)) => PG(14:0/16:1(9Z)) + Phosphate; catalyst: Phosphatidylglycerophosphatase GEP4, mitochondrial (GEP4); EC 3.1.3.27
9. PG(14:0/16:1(9Z)) + CDP-DG(20:0/20:1(13Z)) => Cytidine monophosphate + Hydrogen Ion + CL(14:0/16:1(9Z)/20:0/20:1(13Z)); catalyst: Cardiolipin synthase (CMP-forming) (CRD1); EC 2.7.8.41
10. CL(14:0/16:1(9Z)/20:0/20:1(13Z)) => CL(14:0/16:1(9Z)/20:0/20:1(13Z)) (the change is not specified)
11. CL(14:0/16:1(9Z)/20:0/20:1(13Z)) => 1-MLCL(0:0/16:0/16:0/16:0); catalyst: lipase Cldp1 (CENPK1137D_3078)
12. 1-MLCL(0:0/16:0/16:0/16:0) => 2-MLCL(16:0/16:0/16:0/0:0)
13. 2-MLCL(16:0/16:0/16:0/0:0) => 2-MLCL(16:0/16:0/16:0/0:0) (the change is not specified)
14. 2-MLCL(16:0/16:0/16:0/0:0) => CL(14:0/16:1(9Z)/20:0/20:1(13Z)); catalyst: transacylase Taz1p (CENPK1137D_1833)